SRR9206269.asm1 (Gibbons-Lab/2021_microbiome_course_data): genome-scale metabolic model of an organism or community that the file does not name
File SRR9206269.asm1.xml.gz in the GitHub repository Gibbons-Lab/2021_microbiome_course_data.
Description: This model was built with CarveMe version 1.5.1

The model has 2003 reactions, 1245 metabolites and 520 genes. Metabolites by compartment: cytosol 832, periplasm 215, extracellular space 198.
The model file names no subsystems; reactions are grouped by the subsystem or pathway that their identifiers have in BiGG, VMH, KEGG or MetaCyc, so a group may be only a fragment of its pathway.

Subsystems (reactions, genes):
- Exchange and demand reactions: 191, 0
- Transport, Inner Membrane: 153, 46
- Transport: 104, 55
- Nucleotide Salvage Pathway: 102, 45
- Alternate Carbon Metabolism: 94, 75
- Glycerophospholipid metabolism: 94, 12
- Cofactor and Prosthetic Group Biosynthesis: 90, 77
- PHAs Metabolism: 70, 3
- Transport, Outer Membrane Porin: 66, 2
- Inorganic Ion Transport and Metabolism: 51, 35
- Cell Envelope Biosynthesis: 46, 28
- Nucleotide Metabolism: 46, 18
- Transport, extracellular: 32, 20
- Amino Acid Metabolism: 30, 20
- Glycolysis / Gluconeogenesis: 29, 36
- Purine and Pyrimidine Biosynthesis: 28, 28
- Reactions with no subsystem: 27, 21
- Arginine and proline metabolism: 26, 21
- Murein Recycling: 23, 10
- Methionine Metabolism: 23, 12
- Oxidative Phosphorylation: 23, 26
- Transport, Outer Membrane: 22, 7
- Histidine metabolism: 21, 15
- Pyruvate metabolism: 20, 24
- Valine, leucine, and isoleucine metabolism: 20, 15
- Pyrimidine metabolism: 19, 5
- Tyrosine, Tryptophan, and Phenylalanine Metabolism: 18, 16
- Butanoate metabolism: 17, 12
- Membrane Lipid Metabolism: 16, 9
- Folate Metabolism: 16, 15
- Transport, solvent extrusion: 16, 7
- Threonine and Lysine Metabolism: 16, 21
- Fatty Acid Metabolism: 16, 6
- Cysteine Metabolism: 15, 15
- Cofactor and Prosthetic Group Metabolism: 15, 19
- Glycine and Serine Metabolism: 14, 15
- Amino acids and related molecules: 13, 12
- Citric Acid Cycle: 12, 12
- Pentose phosphate pathway: 12, 10
- Xenobiotic tolerance: 11, 3
- Nucleotides and nucleic acids: 10, 6
- ATP-driven transport: 10, 4
- Starch and sucrose metabolism: 10, 11
- Alanine and Aspartate Metabolism: 9, 10
- Central Metabolism: 8, 12
- Purine metabolism: 8, 5
- Polyprenyl Metabolism: 8, 4
- Glutamate metabolism: 8, 10
- Murein Biosynthesis: 8, 5
- Metabolite Repair: 8, 1
- Lysine biosynthesis: 7, 6
- Glycine, serine and threonine metabolism: 7, 9
- NAD Metabolism: 7, 6
- Lipid Metabolism: 7, 4
- Fructose and mannose metabolism: 6, 4
- Carbohydrates and related molecules: 6, 4
- Folate biosynthesis: 6, 3
- Valine, leucine and isoleucine degradation: 6, 3
- Iron uptake and metabolism: 6, 4
- Lipids: 5, 6
- Fatty Acid Degradation: 5, 6
- Nucleotides: 5, 2
- Transport, ABC system: 5, 5
- Nitrogen metabolism: 5, 4
- Methylglyoxal Metabolism: 5, 7
- Aromatic Compound degradation: 5, 2
- Fatty acid activation: 5, 5
- Anaplerotic Reactions: 5, 5
- Propanoate metabolism: 4, 2
- Selenoamino acid metabolism: 4, 3
- Energy Production and Conversion: 4, 3
- Alginate biosynthesis: 4, 2
- Pyrimidine catabolism: 4, 2
- Heavy Metal Tolerance: 4, 2
- Redox Metabolism: 4, 4
- Galactose metabolism: 4, 3
- Glyoxylate and dicarboxylate metabolism: 4, 4
- Fatty acid synthesis: 4, 6
- Terpenoid backbone biosynthesis: 4, 3
- Xylan Metabolism: 4, 2
- Carbohydrate Metabolism: 3, 2
- Pentose and glucuronate interconversions: 3, 2
- Amino acid metabolism: Valine, Leucine and Isoleucine biosynthesis: 3, 2
- Riboflavin metabolism: 3, 4
- Purine metabolism (De novo): 3, 4
- Sulfur metabolism: 3, 1
- Phenylalanine, tyrosine and tryptophan biosynthesis: 3, 2
- Nicotinate and nicotinamide metabolism: 3, 1
- Secondary transporters: 3, 3
- Alternate Carbon and Nitrogen source, D Amino acids Metabolism: 3, 1
- One carbon pool by folate: 3, 5
- Stickland Reaction: 3, 2
- Channel-type facilitator: 3, 6
- Cell Wall/Membrane/Envelope Metabolism: 3, 3
- TCA cycle: 3, 5
- Pantothenate and CoA biosynthesis: 2, 2
- Transport of unknown mechanism: 2, 0
- beta-Alanine metabolism: 2, 3
- ROS Detoxification: 2, 3
- Energy Metabolism: 2, 3
- Glucan Metabolism: 2, 2
- Mannan Metabolism: 2, 1
- Biomass and maintenance functions: 2, 2
- Gluconeogenesis: 2, 1
- Aminosugar metabolism: 2, 3
- Alternate Carbon: 1, 1
- Urea cycle and metabolism of amino groups: 1, 0
- PHB byosynthesis: 1, 1
- Aminosugars metabolism: 1, 0
- Alternate Carbon, Butanediol Metabolism: 1, 1
- Amino acid metabolism: Cysteine and Methionine metabolism: 1, 1
- IMP Biosynthesis: 1, 2
- Glycerolipid metabolism: 1, 3
- Ubiquinone Biosynthesis: 1, 1
- Cofactor and Prosthetic Group Biosynthesis, Pantothenate and CoA Biosynthesis: 1, 1
- Urea cycle/amino group metabolism: 1, 1
- Cell Envelope Biosynthesis, Cellulose Metabolism: 1, 1
- Other Amino Acid Metabolism: 1, 2
- Other function: 1, 1
- Membrane bioenergetics: 1, 2
- Cholesterol metabolism: 1, 3
- Alternate Carbon, Ascorbate and Aldarate Metabolism: 1, 0
- Putative Transporters: 1, 1
- Glyoxylate Metabolism: 1, 1
- Photorespiration/Glyoxylate Degredation: 1, 1
- Glutathione metabolism: 1, 2
- Teichoic acid biosynthesis: 1, 1
- Sulfite metabolism: 1, 0
- Citrate cycle (TCA cycle): 1, 1
- Fatty acid elongation: 1, 5
- Laminarine Metabolism: 1, 2
- Lysine metabolism: 1, 1
- Cofactor and Prosthetic Group Biosynthesis, Terpenoid backbone biosynthesis: 1, 1
- Inositol phosphate metabolism: 1, 0
- Cofactor biosynthesis: Folate biosynthesis: 1, 2
- Other: 1, 0
- Nitrite metabolism: 1, 1
- Ubiquinone and other terpenoid-quinone biosynthesis: 1, 0
- Vitamin B6 metabolism: 1, 0
- Aromatic Compounds Degradation, Phenylacetyl CoA Catabolom: 1, 0
- Vitamins and Cofactor Biosynthesis: 1, 1
- CoA Biosynthesis: 1, 1
- Translation: 1, 1
- PEP-dependent transporter: 1, 1
- Glycogen and sucrose metabolism: 1, 1
- Thiamine metabolism: 1, 0
- Tryptophan metabolism: 1, 2
- Peptidoglycan Metabolism: 1, 1

Biomass reaction Biomass reaction: 0.000223 10-Formyltetrahydrofolate + 0.513689 L-Alanine + 0.000223 S-Adenosyl-L-methionine + 0.295792 L-Arginine + 0.241055 L-Asparagine + 0.241055 L-Aspartate + 54.1248 ATP + 0.005205 Calcium + 0.005205 Chloride + 0.000576 Coenzyme A + 0.0001 Co2+ + 0.133508 CTP + 0.000709 Copper + 0.09158 L-Cysteine + 0.026166 DATP + 0.027017 DCTP + 0.027017 DGTP + 0.026166 DTTP + 0.000223 Flavin adenine dinucleotide oxidized + 0.006715 Fe2+ + 0.007808 Iron (Fe3+) + 0.26316 L-Glutamine + 0.26316 L-Glutamate + 0.612638 Glycine + 0.215096 GTP + 48.6015 H2O + 0.094738 L-Histidine + 0.290529 L-Isoleucine + 0.195193 Potassium + 0.450531 L-Leucine + 0.343161 L-Lysine + 0.153686 L-Methionine + 0.008675 Magnesium + 0.000223 5,10-Methylenetetrahydrofolate + 0.000691 Manganese + 0.0001 Menaquinol 8 + 0.001831 Nicotinamide adenine dinucleotide + 0.000447 Nicotinamide adenine dinucleotide phosphate + 0.185265 L-Phenylalanine + 0.221055 L-Proline + 0.000223 Pyridoxal 5'-phosphate + 0.000223 Riboflavin C17H20N4O6 + 0.215792 L-Serine + 0.004338 Sulfate + 0.000223 5,6,7,8-Tetrahydrofolate + 0.000223 Thiamine diphosphate + 0.253687 L-Threonine + 0.056843 L-Tryptophan + 0.137896 L-Tyrosine + 0.1 Undecaprenyl-diphospho-N-acetylmuramoyl-(N-acetylglucosamine)-L-ala-D-glu-meso-2,6-diaminopimeloyl-D-ala-D-ala + 0.144104 UTP + 0.423162 L-Valine + 0.000341 Zinc => 53.95 ADP + 53.95 H+ + 53.9457 Phosphate + 0.773903 Diphosphate